# Chloroalkane and chloroalkene degradation - Serratia sp. SCBI
KEGG pathway sers00625
Organism: Serratia sp. SCBI (Prokaryotes > Bacteria > Enterobacteria > Serratia)
The steps and any description are KEGG's general ones. This genome's genes are matched to them by orthology.
Only part of this genome's gene assignments is listed here.
Class: Metabolism > Xenobiotics biodegradation and metabolism

Reactions
  trans-3-Chloro-2-propene-1-ol => trans-3-Chloroallyl aldehyde. trans-3-Chloro-2-propene-1-ol + NAD+ <=> trans-3-Chloroallyl aldehyde + NADH + H+ (R05233, EC 1.1.1.1). Catalysed by S-(hydroxymethyl)glutathione dehydrogenase / alcohol dehydrogenase: SERRSCBI_07280; acetaldehyde dehydrogenase / alcohol dehydrogenase: SERRSCBI_12755; alcohol dehydrogenase, propanol-preferring: SERRSCBI_11260.
  cis-3-Chloro-2-propene-1-ol => cis-3-Chloroallyl aldehyde. cis-3-Chloro-2-propene-1-ol + NAD+ <=> cis-3-Chloroallyl aldehyde + NADH + H+ (R05234, EC 1.1.1.1). Catalysed by S-(hydroxymethyl)glutathione dehydrogenase / alcohol dehydrogenase: SERRSCBI_07280; acetaldehyde dehydrogenase / alcohol dehydrogenase: SERRSCBI_12755; alcohol dehydrogenase, propanol-preferring: SERRSCBI_11260.
